One subsystem of Path2Models BMID000000141307, a genome-scale metabolic model of Isoptericola variabilis (strain 225): 19 reactions and 39 genes.
The model assigns no subsystems; reactions are grouped by the KEGG pathway of their KEGG reaction, so a group may be only a fragment of its pathway. Arrows are two-way because the pipeline did not curate directions.

1. Glutaconyl-1-CoA carboxy-lyase, EC 1.3.8.6, 4.1.1.70
   H(+) + trans-glutaconyl-CoA <=> CO(2) + crotonoyl-CoA(4-)  (intracellular)
   Genes: MetaCyc_GI39_1060_MONOMER or MetaCyc_GI39_2806_MONOMER

2. Butanoyl-CoA:oxygen 2-oxidoreductase, EC 1.3.3.6, 1.3.8.1, 1.3.8.7, 1.3.99.-, 1.3.99.2, 1.3.99.3
   H(+) + crotonoyl-CoA(4-) + FADH2 <=> H(+) + butanoyl-CoA + FAD  (intracellular)
   Genes: Isova_0336

3. Butanoyl-CoA:(acceptor) 2,3-oxidoreductase, EC 1.3.1.44, 1.3.8.1, 1.3.99.2
   H(+) + NADH(2-) + crotonoyl-CoA(4-) <=> butanoyl-CoA + NAD(+)  (intracellular)
   Genes: Isova_0336

4. Butanoyl-CoA:acetate CoA-transferase, EC 2.8.3.8
   acetyl-CoA(4-) + butyrate <=> butanoyl-CoA + acetate  (intracellular)
   Genes: MetaCyc_GI39_906_MONOMER

5. (R)-3-Hydroxybutanoate:NAD+ oxidoreductase, EC 1.1.1.30
   (R)-3-hydroxybutanoate + NAD(+) <=> H(+) + NADH(2-) + acetoacetate  (intracellular)
   Genes: Isova_0896 or MetaCyc_GI39_909_MONOMER

6. succinyl-CoA:acetoacetate CoA-transferase, EC 2.8.3.5
   acetoacetate + succinyl-CoA(5-) <=> acetoacetyl-CoA(4-) + succinate(2-)  (intracellular)
   Genes: Isova_0893 or Isova_0894

7. Acetyl-CoA:acetyl-CoA C-acetyltransferase, EC 2.3.1.16, 2.3.1.9
   CoA + acetoacetyl-CoA(4-) <=> 2 acetyl-CoA(4-)  (intracellular)
   Genes: Isova_0334 or Isova_0892

8. Acetyl-CoA:formate C-acetyltransferase, EC 1.97.1.4, 2.3.1.54
   CoA + pyruvate <=> acetyl-CoA(4-) + formate  (intracellular)
   Genes: Isova_0253 or Isova_0254 or Isova_0255 or Isova_0516 or Isova_0517 or Isova_0518 or Isova_0978 or Isova_1915 or Isova_2133

9. pyruvate:ferredoxin 2-oxidoreductase (CoA-acetylating), EC 1.2.7.-, 1.2.7.1
   H(+) + CO(2) + reduced ferredoxin + acetyl-CoA(4-) <=> CoA + oxidized ferredoxin + pyruvate  (intracellular)
   Genes: Isova_0253 or Isova_0254 or Isova_0255 or Isova_0516 or Isova_0517 or Isova_0518 or Isova_0978 or Isova_1915 or Isova_2133

10. pyruvate:pyruvate acetaldehydetransferase (decarboxylating), EC 2.2.1.6, 4.1.3.18
   H(+) + 2 pyruvate <=> CO(2) + 2-acetyllactate  (intracellular)
   Genes: Isova_2182 or Isova_2183 or MetaCyc_GI39_2223_MONOMER or MetaCyc_GI39_1702_MONOMER or MetaCyc_GI39_2224_MONOMER

11. (S)-3-hydroxy-3-methylglutaryl-CoA acetoacetate-lyase (acetyl-CoA-forming), EC 4.1.3.4
   acetoacetate + acetyl-CoA(4-) <=> (3S)-3-hydroxy-3-methylglutaryl-CoA(5-)  (intracellular)

12. Succinate-semialdehyde:NAD+ oxidoreductase, EC 1.2.1.16, 1.2.1.24
   2 H(+) + NADH(2-) + succinate(2-) <=> 4-oxobutanoate + H2O + NAD(+)  (intracellular)
   Genes: Isova_0723 or Isova_1232 or Isova_1932 or MetaCyc_GI39_1253_MONOMER or MetaCyc_GI39_1969_MONOMER

13. R03544, EC 1.1.1.-
   H(+) + NADH(2-) + butanal <=> butan-1-ol + NAD(+)  (intracellular)

14. Succinate-semialdehyde:NADP+ oxidoreductase, EC 1.2.1.16, 1.2.1.79
   2 H(+) + succinate(2-) + NADPH <=> 4-oxobutanoate + H2O + NADP(+)  (intracellular)
   Genes: Isova_0723 or Isova_1232 or Isova_1932 or MetaCyc_GI39_1969_MONOMER or MetaCyc_GI39_735_MONOMER

15. 4-aminobutanoate:2-oxoglutarate aminotransferase, EC 2.6.1.19
   4-oxobutanoate + L-glutamate <=> 4-aminobutanoate + 2-oxoglutarate  (intracellular)
   Genes: MetaCyc_GI39_1363_MONOMER

16. Succinate:ubiquinone oxidoreductase, EC 1.3.5.1
   succinate(2-) + Ubiquinone <=> Ubiquinol + fumarate(2-)  (intracellular)
   Genes: Isova_0958 or Isova_0959 or Isova_0960 or Isova_0961 or Isova_1685 or Isova_1686

17. (3R)-3-Hydroxybutanoyl-CoA hydro-lyase, EC 1.1.1.36, 4.2.1.55
   H2O + crotonoyl-CoA(4-) <=> (R)-3-hydroxybutanoyl-CoA(4-)  (intracellular)
   Genes: MetaCyc_GI39_579_MONOMER

18. (S)-3-Hydroxybutanoyl-CoA 3-epimerase, EC 5.1.2.3
   (R)-3-hydroxybutanoyl-CoA(4-) <=> (S)-3-hydroxybutanoyl-CoA(4-)  (intracellular)
   Genes: MetaCyc_GI39_1793_MONOMER

19. (S)-3-Hydroxybutanoyl-CoA hydro-lyase, EC 4.2.1.-, 4.2.1.116, 4.2.1.17, 4.2.1.55
   H2O + crotonoyl-CoA(4-) <=> (S)-3-hydroxybutanoyl-CoA(4-)  (intracellular)

Subsystem: Butanoate metabolism